KBase model GCF_000304215.1: Glycolysis / Gluconeogenesis
Organism: Bifidobacterium asteroides PRL2011
14 reactions and 17 genes.
The model file names no subsystems; reactions are grouped by the subsystem or pathway that their identifiers have in BiGG, VMH, KEGG or MetaCyc, so a group may be only a fragment of its pathway.

reaction | equation | compartment | EC | gene rule | PMID
rxn03482_c0: Salicin 6-phosphate glucohydrolase | H2O + Salicin-6P => beta-D-Glucose 6-phosphate + Saligenin | cytosol | 3.2.1.86 | BAST_RS02885 | -
rxn02380_c0: beta-D-Glucose 6-phosphate ketol-isomerase | beta-D-Glucose 6-phosphate <=> D-fructose-6-phosphate | cytosol | 5.3.1.9 | BAST_RS01905 | -
rxn01977_c0: alpha-D-Glucose 6-phosphate ketol-isomerase | D-glucose-6-phosphate <=> beta-D-Glucose 6-phosphate | cytosol | 5.1.3.15, 5.3.1.9 | BAST_RS01905 | -
rxn00781_c0: D-Glyceraldehyde-3-phosphate:NAD+ oxidoreductase(phosphorylating) | NAD + Phosphate + Glyceraldehyde3-phosphate <=> NADH + H+ + 1,3-Bisphospho-D-glycerate | cytosol | 1.2.1.12, 1.2.1.59 | BAST_RS03015 | -
rxn01100_c0: ATP:3-phospho-D-glycerate 1-phosphotransferase | ATP + 3-Phosphoglycerate <=> ADP + 1,3-Bisphospho-D-glycerate | cytosol | 2.7.2.3 | BAST_RS04210 | -
rxn00499_c0: (S)-Lactate:NAD+ oxidoreductase | NAD + L-Lactate <=> NADH + Pyruvate + H+ | cytosol | 1.1.1.27 | BAST_RS02720 | -
rxn00148_c0: ATP:pyruvate 2-O-phosphotransferase | ATP + Pyruvate <=> ADP + Phosphoenolpyruvate + H+ | cytosol | 2.7.1.40 | BAST_RS04805 | -
rxn00459_c0: 2-phospho-D-glycerate hydro-lyase (phosphoenolpyruvate-forming) | 2-Phospho-D-glycerate <=> H2O + Phosphoenolpyruvate | cytosol | 4.2.1.11 | BAST_RS04965 | -
rxn00011_c0: pyruvate:thiamin diphosphate acetaldehydetransferase (decarboxylating) | Pyruvate + TPP + H+ => CO2 + 2-Hydroxyethyl-ThPP | cytosol | 1.2.4.1, 2.2.1.6, 4.1.1.1 | BAST_RS01785 | -
rxn00747_c0: D-glyceraldehyde-3-phosphate aldose-ketose-isomerase | Glyceraldehyde3-phosphate <=> Glycerone-phosphate | cytosol | 5.3.1.1 | BAST_RS04205 | -
rxn03481_c0: Arbutin 6-phosphate glucohydrolase | H2O + Arbutin-6P => Quinol + beta-D-Glucose 6-phosphate | cytosol | 3.2.1.86 | BAST_RS02885 | -
rxn01106_c0: 2-Phospho-D-glycerate 2,3-phosphomutase | 2-Phospho-D-glycerate <=> 3-Phosphoglycerate | cytosol | 5.4.2.1, 5.4.2.11, 5.4.2.12 | BAST_RS06500 and BAST_RS04265 | -
rxn00543_c0: Ethanol:NAD+ oxidoreductase | NAD + Ethanol <=> NADH + H+ + Acetaldehyde | cytosol | 1.1.1.1, 1.1.1.71 | BAST_RS05840 and BAST_RS02240 and BAST_RS06905 and BAST_RS03990 | -
rxn00704_c0: alpha-D-Glucose 1-phosphate 1,6-phosphomutase | Glucose-1-phosphate <=> D-glucose-6-phosphate | cytosol | 5.4.2.2, 5.4.2.5 | BAST_RS04880 and BAST_RS06650 | -